One subsystem of KBase model GCF_001610975.1, a genome-scale metabolic model of Sphingopyxis terrae subsp. terrae NBRC 15098: 5 reactions and 5 genes.
The model file names no subsystems; reactions are grouped by the subsystem or pathway that their identifiers have in BiGG, VMH, KEGG or MetaCyc, so a group may be only a fragment of its pathway.

reaction | equation | compartment | EC | gene rule | PMID
ATP:4-amino-5-hydroxymethyl-2-methylpyrimidine 5-phosphotransferase | ATP + Toxopyrimidine <-> ADP + H+ + 4-Amino-5-phosphomethyl-2-methylpyrimidine | cytosol | 2.7.1.49 | AOA14_RS14620 | -
ATP:4-amino-2-methyl-5-phosphomethylpyrimidine phosphotransferase | ATP + H+ + 4-Amino-5-phosphomethyl-2-methylpyrimidine <-> ADP + 4-Amino-2-methyl-5-diphosphomethylpyrimidine | cytosol | 2.7.4.7 | AOA14_RS14620 | -
2-methyl-4-amino-5-hydroxymethylpyrimidine-diphosphate:4-methyl-5-(2-phosphoethyl)-thiazole 2-methyl-4-aminopyridine-5-methenyltransferase | 4-Methyl-5--2-phosphoethyl-thiazole + 4-Amino-2-methyl-5-diphosphomethylpyrimidine <-> PPi + Thiamine phosphate | cytosol | 2.5.1.3 | AOA14_RS15245 and AOA14_RS09325 | -
ATP:thiamin-phosphate phosphotransferase | ATP + H+ + Thiamine phosphate <-> ADP + TPP | cytosol | 2.7.4.16 | AOA14_RS00240 | -
1-Deoxy-D-xylulose-5-phosphate pyruvate-lyase (carboxylating) | Pyruvate + H+ + Glyceraldehyde3-phosphate -> CO2 + 1-deoxy-D-xylulose5-phosphate | cytosol | 2.2.1.7 | AOA14_RS10495 | -

Subsystem: Thiamine metabolism